Organism: Bos taurus
Category: Metabolite Pathway / Metabolic
Propagated by homology from SMP0017106

Description
A triglyceride (TG, triacylglycerol, TAG, or triacylglyceride) is an ester derived from glycerol and three fatty acids. Triglycerides are the main constituents of body fat in humans and other animals, as well as vegetable fat. They are also present in the blood to enable the bidirectional transference of adipose fat and blood glucose from the liver, and are a major component of human skin oils. (Wikipedia) De novo biosynthesis of triglycerides is also known as the phosphatidic acid pathway, and it is mainly associated with the liver and adipose tissue. All membrane-localized enzymes are coloured dark green in the image. First, dihydroxyacetone phosphate (or glycerone phosphate) from glycolysis is used by the cytosolic enzyme glycerol-3-phosphate dehydrogenase [NAD(+)] to synthesize sn-glycerol 3-phosphate. Second, the mitochondrial outer membrane enzyme glycerol-3-phosphate acyltransferase esterifies an acyl-group to the sn-1 position of sn-glycerol 3-phosphate to form 1-acyl-sn-glycerol 3-phosphate (lysophosphatidic acid or LPA). The next three steps are localized to the endoplasmic reticulum membrane. The enzyme 1-acyl-sn-glycerol-3-phosphate acyltransferase converts LPA into phosphatidic acid (1,2-diacyl-sn-glycerol 3-phosphate) by esterifying an acyl-group to the sn-2 position of the glycerol backbone. Next, magnesium-dependent phosphatidate phosphatase catalyzes the conversion of phosphatidic acid into diacylglycerol. Last, the enzyme diacylglycerol O-acyltransferase synthesizes triacylglycerol from diacylglycerol and a fatty acyl-CoA.

Proteins
Glycerol-3-phosphate dehydrogenase [NAD(+)], cytoplasmic (GPD1, Q5EA88)

Metabolites
Coenzyme A; DG(15:0/14:1(9Z)/0:0); Dihydroxyacetone phosphate; Glycerol 3-phosphate; Hydrogen Ion; LysoPA(15:0/0:0); Myristoleoyl-CoA; NAD; NADH; PA(15:0/14:1(9Z)); Pentadecanoyl-CoA; Phosphate; Tetracosanoyl-CoA  ; TG(15:0/14:1(9Z)/24:0); Water

Reactions among these elements
1. Dihydroxyacetone phosphate + NADH => Glycerol 3-phosphate + NAD; catalyst: Glycerol-3-phosphate dehydrogenase [NAD(+)], cytoplasmic (GPD1)
2. Pentadecanoyl-CoA + Glycerol 3-phosphate => Coenzyme A + LysoPA(15:0/0:0); catalyst: Glycerol-3-phosphate acyltransferase (GNPAT), glycerol-3-phosphate acyltransferase
3. LysoPA(15:0/0:0) + Myristoleoyl-CoA => Coenzyme A + PA(15:0/14:1(9Z)); catalyst: 1-Acyl-sn-glycerol-3-phosphate acyltransferase
4. PA(15:0/14:1(9Z)) + Water => DG(15:0/14:1(9Z)/0:0) + Phosphate; catalyst: Phosphatidate phosphatase
5. DG(15:0/14:1(9Z)/0:0) + Tetracosanoyl-CoA   => TG(15:0/14:1(9Z)/24:0) + Coenzyme A; catalyst: Diacylglycerol O-acyltransferase

References
PMID 16305752, PMID 16276094, PMID 11860120, PMID 19393038, PMID 11827942, PMID 12077321

Pathway: De Novo Triacylglycerol Biosynthesis TG(15:0/14:1(9Z)/24:0) (SMP0151507, PW153176)